One subsystem of Nitrobacter_winogradskyi_Nb-255_SEED_model (chaplenf/microBiome-v2.1), a genome-scale metabolic model of Nitrobacter winogradskyi: 3 reactions and 1 gene.
The model file names no subsystems; reactions are grouped by the subsystem or pathway that their identifiers have in BiGG, VMH, KEGG or MetaCyc, so a group may be only a fragment of its pathway.

- H+ + 1-4-Dihydroxy-2-naphthoate + Farnesylfarnesylgeraniol → CO2 + PPi + 2-Demethylmenaquinol 8 in the cytosol. 1,4-dihydroxy-2-naphthoate octaprenyltransferase (EC 2.5.1.74), no gene assigned.
- S-Adenosyl-L-methionine + 2-Demethylmenaquinol 8 → S-Adenosyl-homocysteine + H+ + Menaquinol 8 in the cytosol. S-adenosylmethione:2-demthylmenaquinole methyltransferase (menaquinone 8) (EC 2.1.1.163), no gene assigned.
- H2O + GTP → Formate + H+ + 7,8-Dihydroneopterin 3'-triphosphate in the cytosol. GTP 7,8-8,9-dihydrolase (EC 3.5.4.16), encoded by peg.2198.

Subsystem: superpathway of chorismate metabolism